Cysteine and methionine metabolism in Kytococcus sedentarius DSM 20547
Subsystem of KBase model GCF_000023925.1, a genome-scale metabolic model of Kytococcus sedentarius DSM 20547. It holds 13 reactions and 10 genes.
The model file names no subsystems; reactions are grouped by the subsystem or pathway that their identifiers have in BiGG, VMH, KEGG or MetaCyc, so a group may be only a fragment of its pathway.

1. acetyl-CoA:L-serine O-acetyltransferase, EC 2.3.1.30
   Acetyl-CoA + L-Serine => CoA + O-Acetyl-L-serine  (cytosol)
   Genes: KSED_RS12775
   KEGG R00586

2. O3-acetyl-L-serine:hydrogen-sulfide 2-amino-2-carboxyethyltransferase, EC 2.5.1.47, 2.5.1.65
   H2S + O-Acetyl-L-serine => Acetate + L-Cysteine  (cytosol)
   Genes: KSED_RS12780
   KEGG R00897

3. O4-succinyl-L-homoserine:hydrogen sulfide S-(3-amino-3-carboxypropyl)transferase, EC 2.5.1.-, 2.5.1.48
   H2S + O-Succinyl-L-homoserine => Succinate + Homocysteine  (cytosol)
   Genes: KSED_RS02310 and KSED_RS12205
   KEGG R01288

4. 5-Methyltetrahydrofolate:L-homocysteine S-methyltransferase, EC 2.1.1.13
   Homocysteine + 5-Methyltetrahydrofolate => L-Methionine + Tetrahydrofolate  (cytosol)
   KEGG R00946

5. ATP:L-methionine S-adenosyltransferase, EC 2.5.1.6
   H2O + ATP + L-Methionine => Phosphate + PPi + S-Adenosyl-L-methionine + H+  (cytosol)
   Genes: KSED_RS06220
   KEGG R00177

6. S-adenosyl-L-methionine carboxy-lyase [(5-deoxy-5-adenosyl)(3-aminopropyl)methylsulfonium-forming], EC 4.1.1.50
   S-Adenosyl-L-methionine + H+ => CO2 + S-Adenosylmethioninamine  (cytosol)
   KEGG R00178

7. S-Adenosylmethioninamine:putrescine 3-aminopropyltransferase, EC 2.5.1.16
   Putrescine + S-Adenosylmethioninamine => H+ + 5-Methylthioadenosine + Spermidine  (cytosol)
   Genes: KSED_RS01220 and KSED_RS02890
   KEGG R01920

8. Methylthioadenosine methylthioribohydrolase, EC 3.2.2.16, 3.2.2.9
   H2O + 5-Methylthioadenosine <=> Adenine + 5-Methylthio-D-ribose  (cytosol)
   Genes: KSED_RS02325
   KEGG R01401

9. S-Adenosyl-L-homocysteine homocysteinylribohydrolase, EC 3.2.2.9
   H2O + S-Adenosyl-homocysteine <=> Adenine + S-Ribosylhomocysteine  (cytosol)
   Genes: KSED_RS02325
   KEGG R00194

10. L-methionine:oxidized-thioredoxin S-oxidoreductase, EC 1.8.4.13, 1.8.4.14
   H2O + L-Methionine + trdox <=> L-Methionine S-oxide + trdrd  (cytosol)
   Genes: KSED_RS03490
   KEGG R02025

11. O-acetyl-L-homoserine acetate-lyase (L-homocysteine forming)
   H2S2O3 + O-Acetyl-L-homoserine + trdrd => Acetate + H+ + Sulfite + Homocysteine + trdox  (cytosol)
   Genes: KSED_RS02310 and KSED_RS12205
   KEGG R02026

12. Acetyl-CoA:L-homoserine O-acetyltransferase, EC 2.3.1.31
   Acetyl-CoA + L-Homoserine => CoA + O-Acetyl-L-homoserine  (cytosol)
   Genes: KSED_RS02315
   KEGG R01776

13. O-acetyl-L-homoserine:hydrogen sulfide S-(3-amino-3-carboxypropyl)transferase, EC 2.5.1.49, 4.2.99.10
   H2S + O-Acetyl-L-homoserine => Acetate + Homocysteine  (cytosol)
   Genes: KSED_RS02310 and KSED_RS12205
   KEGG R01287